AGORA 1.03 Bacteroides fragilis NCTC 9343: Fatty acid synthesis
Organism: Bacteroides fragilis NCTC 9343
117 reactions and 14 genes.

- 2-methylpropionyl-ACP,isobutyryl-ACP + H+ + Malonyl-[acyl-carrier protein] => 4-methyl-3-oxo-pentanoyl-ACP + acyl carrier protein + CO2 in the cytosol. 2-methylpropionyl-ACPmalonyl-[acyl-carrier-protein] C-acyltransferase (decarboxylating), encoded by (6666666.58860.peg.4089 or 6666666.58860.peg.3162) and 6666666.58860.peg.178.
- 4-methyl-3-oxo-pentanoyl-ACP + H+ + NADPH <=> 4-methyl-3-hydroxy-pentanoyl-ACP + NADP+ in the cytosol. 4-methyl-3-oxo-pentanoyl-ACPNADP+ oxidoreductase, encoded by 6666666.58860.peg.3471 or 6666666.58860.peg.4119 or 6666666.58860.peg.2176.
- 4-methyl-3-hydroxy-pentanoyl-ACP => 4-methyl-trans-pent-2-enoyl-ACP + H2O in the cytosol. 4-methyl-3-hydroxy-pentanoyl-ACP hydro-lyase, encoded by 6666666.58860.peg.838.
- 4-methyl-trans-pent-2-enoyl-ACP + H+ + NADH => 4-methyl-pentanoyl-ACP + NAD+ in the cytosol. 4-methyl-trans-pent-2-enoyl-ACPNAD+ oxidoreductase (A-specific), encoded by 6666666.58860.peg.904.
- 4-methyl-pentanoyl-ACP + H+ + Malonyl-[acyl-carrier protein] => 6-methyl-3-oxo-heptanoyl-ACP + acyl carrier protein + CO2 in the cytosol. 4-methyl-pentanoyl-ACPmalonyl-[acyl-carrier-protein] C-acyltransferase (decarboxylating), encoded by (6666666.58860.peg.4089 or 6666666.58860.peg.3162) and 6666666.58860.peg.178.
- 6-methyl-3-oxo-heptanoyl-ACP + H+ + NADPH <=> 6-methyl-3-hydroxy-heptanoyl-ACP + NADP+ in the cytosol. 6-methyl-3-oxo-heptanoyl-ACPNADP+ oxidoreductase, encoded by 6666666.58860.peg.3471 or 6666666.58860.peg.4119 or 6666666.58860.peg.2176.
- 6-methyl-3-hydroxy-heptanoyl-ACP => 6-methyl-trans-hept-2-enoyl-ACP + H2O in the cytosol. 6-methyl-3-hydroxy-heptanoyl-ACP hydro-lyase, encoded by 6666666.58860.peg.838.
- 6-methyl-trans-hept-2-enoyl-ACP + H+ + NADH => 6-methyl-heptanoyl-ACP + NAD+ in the cytosol. 6-methyl-trans-hept-2-enoyl-ACPNAD+ oxidoreductase (A-specific), encoded by 6666666.58860.peg.904.
- 6-methyl-heptanoyl-ACP + H+ + Malonyl-[acyl-carrier protein] => 8-methyl-3-oxo-nonanoyl-ACP + acyl carrier protein + CO2 in the cytosol. 6-methyl-heptanoyl-ACPmalonyl-[acyl-carrier-protein] C-acyltransferase (decarboxylating), encoded by (6666666.58860.peg.4089 or 6666666.58860.peg.3162) and 6666666.58860.peg.178.
- 8-methyl-3-oxo-nonanoyl-ACP + H+ + NADPH <=> 8-methyl-3-hydroxy-nonanoyl-ACP + NADP+ in the cytosol. 8-methyl-3-oxo-nonanoyl-ACPNADP+ oxidoreductase, encoded by 6666666.58860.peg.3471 or 6666666.58860.peg.4119 or 6666666.58860.peg.2176.
- 8-methyl-3-hydroxy-nonanoyl-ACP => 8-methyl-trans-non-2-enoyl-ACP + H2O in the cytosol. 8-methyl-3-hydroxy-nonanoyl-ACP hydro-lyase, encoded by 6666666.58860.peg.838.
- 8-methyl-trans-non-2-enoyl-ACP + H+ + NADH => 8-methyl-nonanoyl-ACP + NAD+ in the cytosol. 8-methyl-trans-non-2-enoyl-ACPNAD+ oxidoreductase (A-specific), encoded by 6666666.58860.peg.904.
- 8-methyl-nonanoyl-ACP + H+ + Malonyl-[acyl-carrier protein] => 10-methyl-3-oxo-undecanoyl-ACP + acyl carrier protein + CO2 in the cytosol. 8-methyl-nonanoyl-ACPmalonyl-[acyl-carrier-protein] C-acyltransferase (decarboxylating), encoded by (6666666.58860.peg.4089 or 6666666.58860.peg.3162) and 6666666.58860.peg.178.
- 10-methyl-3-oxo-undecanoyl-ACP + H+ + NADPH <=> 10-methyl-3-hydroxy-undecanoyl-ACP + NADP+ in the cytosol. 10-methyl-3-oxo-undecanoyl-ACPNADP+ oxidoreductase, encoded by 6666666.58860.peg.3471 or 6666666.58860.peg.4119 or 6666666.58860.peg.2176.
- 10-methyl-3-hydroxy-undecanoyl-ACP => 10-methyl-trans-undec-2-enoyl-ACP + H2O in the cytosol. 10-methyl-3-hydroxy-undecanoyl-ACP hydro-lyase, encoded by 6666666.58860.peg.838.
- 10-methyl-trans-undec-2-enoyl-ACP + H+ + NADH => 10-methyl-undecanoyl-ACP + NAD+ in the cytosol. 10-methyl-trans-undec-2-enoyl-ACPNAD+ oxidoreductase (A-specific), encoded by 6666666.58860.peg.904.
- 10-methyl-undecanoyl-ACP + H+ + Malonyl-[acyl-carrier protein] => 12-methyl-3-oxo-tridecanoyl-ACP + acyl carrier protein + CO2 in the cytosol. 10-methyl-undecanoyl-ACPmalonyl-[acyl-carrier-protein] C-acyltransferase (decarboxylating), encoded by (6666666.58860.peg.4089 or 6666666.58860.peg.3162) and 6666666.58860.peg.178.
- 12-methyl-3-oxo-tridecanoyl-ACP + H+ + NADPH <=> 12-methyl-3-hydroxy-tridecanoyl-ACP + NADP+ in the cytosol. 12-methyl-3-oxo-tridecanoyl-ACPNADP+ oxidoreductase, encoded by 6666666.58860.peg.3471 or 6666666.58860.peg.4119 or 6666666.58860.peg.2176.
- 12-methyl-3-hydroxy-tridecanoyl-ACP => 12-methyl-trans-tridec-2-enoyl-ACP + H2O in the cytosol. 12-methyl-3-hydroxy-tridecanoyl-ACP hydro-lyase, encoded by 6666666.58860.peg.838.
- 12-methyl-trans-tridec-2-enoyl-ACP + H+ + NADH => 12-methyl-tridecanoyl-ACP + NAD+ in the cytosol. 12-methyl-trans-tridec-2-enoyl-ACPNAD+ oxidoreductase (A-specific), encoded by 6666666.58860.peg.904.
- 12-methyl-tridecanoyl-ACP + H+ + Malonyl-[acyl-carrier protein] => 14-methyl-3-oxo-pentadecanoyl-ACP + acyl carrier protein + CO2 in the cytosol. 12-methyl-tridecanoyl-ACPmalonyl-[acyl-carrier-protein] C-acyltransferase (decarboxylating), encoded by (6666666.58860.peg.4089 or 6666666.58860.peg.3162) and 6666666.58860.peg.178.
- 14-methyl-3-oxo-pentadecanoyl-ACP + H+ + NADPH <=> 14-methyl-3-hydroxy-pentadecanoyl-ACP + NADP+ in the cytosol. 14-methyl-3-oxo-pentadecanoyl-ACPNADP+ oxidoreductase, encoded by 6666666.58860.peg.3471 or 6666666.58860.peg.4119 or 6666666.58860.peg.2176.
- 14-methyl-3-hydroxy-pentadecanoyl-ACP => 14-methyl-trans-pentadec-2-enoyl-ACP + H2O in the cytosol. 14-methyl-3-hydroxy-pentadecanoyl-ACP hydro-lyase, encoded by 6666666.58860.peg.838.
- 14-methyl-trans-pentadec-2-enoyl-ACP + H+ + NADH => 14-methyl-pentadecanoyl-ACP + NAD+ in the cytosol. 14-methyl-trans-pentadec-2-enoyl-ACPNAD+ oxidoreductase (A-specific), encoded by 6666666.58860.peg.904.
- acyl carrier protein + ATP + laurate => AMP + Dodecanoyl-ACP (n-C12:0ACP) + Diphosphate in the cytosol. acyl-[acyl-carrier-protein] synthetase  (n-C12:0) (EC 6.2.1.), no gene assigned.
- Dodecanoyl-ACP (n-C12:0ACP) + H+ + Malonyl-[acyl-carrier protein] => 3-Oxotetradecanoyl-[acyl-carrier protein] + acyl carrier protein + CO2 in the cytosol. 3-oxoacyl-[acyl-carrier-protein] synthase (n-C14:0) (EC 2.3.1.86), encoded by (6666666.58860.peg.4089 or 6666666.58860.peg.3162) and 6666666.58860.peg.178.
- 3-Oxotetradecanoyl-[acyl-carrier protein] + H+ + NADPH <=> (R)-3-Hydroxytetradecanoyl-[acyl-carrier protein] + NADP+ in the cytosol. 3-oxoacyl-[acyl-carrier-protein] reductase (n-C14:0) (EC 1.1.1.100, 2.3.1.-, 2.3.1.85), encoded by 6666666.58860.peg.3471 or 6666666.58860.peg.4119 or 6666666.58860.peg.2176.
- (R)-3-Hydroxytetradecanoyl-[acyl-carrier protein] => H2O + trans-Tetradec-2-enoyl-[acyl-carrier protein] in the cytosol. 3-hydroxyacyl-[acyl-carrier-protein] dehydratase (n-C14:0) (EC 2.3.1.-, 2.3.1.85, 2.3.1.86), encoded by 6666666.58860.peg.838.
- H+ + NADH + trans-Tetradec-2-enoyl-[acyl-carrier protein] => Myristoyl-ACP (n-C14:0ACP) + NAD+ in the cytosol. enoyl-[acyl-carrier-protein] reductase (NADH) (n-C14:0) (EC 2.3.1.-), encoded by 6666666.58860.peg.904.
- H+ + Malonyl-[acyl-carrier protein] + Myristoyl-ACP (n-C14:0ACP) => 3-Oxohexadecanoyl-[acyl-carrier protein] + acyl carrier protein + CO2 in the cytosol. 3-oxoacyl-[acyl-carrier-protein] synthase (n-C16:0) (EC 2.3.1.86), encoded by (6666666.58860.peg.4089 or 6666666.58860.peg.3162) and 6666666.58860.peg.178.
- 3-Oxohexadecanoyl-[acyl-carrier protein] + H+ + NADPH <=> R-3-hydroxypalmitoyl-[acyl-carrier protein] + NADP+ in the cytosol. 3-oxoacyl-[acyl-carrier-protein] reductase (n-C16:0) (EC 1.1.1.100, 2.3.1.-, 2.3.1.85), encoded by 6666666.58860.peg.3471 or 6666666.58860.peg.4119 or 6666666.58860.peg.2176.
- R-3-hydroxypalmitoyl-[acyl-carrier protein] => H2O + trans-Hexadec-2-enoyl-[acyl-carrier protein] in the cytosol. 3-hydroxyacyl-[acyl-carrier-protein] dehydratase (n-C16:0) (EC 2.3.1.-, 2.3.1.85, 2.3.1.86), encoded by 6666666.58860.peg.838.
- H+ + NADH + trans-Hexadec-2-enoyl-[acyl-carrier protein] => NAD+ + Palmitoyl-ACP (n-C16:0ACP) in the cytosol. enoyl-[acyl-carrier-protein] reductase (NADH) (n-C16:0) (EC 1.3.1.9), encoded by 6666666.58860.peg.904.
- H+ + Malonyl-[acyl-carrier protein] + Palmitoyl-ACP (n-C16:0ACP) => 3-Oxooctadecanoyl-[acyl-carrier protein] + acyl carrier protein + CO2 in the cytosol. 3-oxoacyl-[acyl-carrier-protein] synthase (n-C18:0) (EC 2.3.1.41), encoded by (6666666.58860.peg.4089 or 6666666.58860.peg.3162) and 6666666.58860.peg.178.
- 3-Oxooctadecanoyl-[acyl-carrier protein] + H+ + NADPH <=> (R)-3-Hydroxyoctadecanoyl-[acyl-carrier protein] + NADP+ in the cytosol. 3-oxoacyl-[acyl-carrier-protein] reductase (n-C18:0) (EC 1.1.1.100), encoded by 6666666.58860.peg.3471 or 6666666.58860.peg.4119 or 6666666.58860.peg.2176.
- (R)-3-Hydroxyoctadecanoyl-[acyl-carrier protein] => H2O + trans-octadec-2-enoyl-[acyl-carrier protein] in the cytosol. 3-hydroxyacyl-[acyl-carrier-protein] dehydratase (n-C18:0) (EC 2.3.1.-, 4.2.1.-, 4.2.1.61), encoded by 6666666.58860.peg.838.
- H+ + NADH + trans-octadec-2-enoyl-[acyl-carrier protein] => NAD+ + Octadecanoyl-ACP (n-C18:0ACP) in the cytosol. enoyl-[acyl-carrier-protein] reductase (NADH) (n-C18:0) (EC 1.3.1.9), encoded by 6666666.58860.peg.904.
- 2 H+ + Malonyl-[acyl-carrier protein] + Myristoyl-ACP (n-C14:0ACP) + NADPH => R-3-hydroxypalmitoyl-[acyl-carrier protein] + acyl carrier protein + CO2 + NADP+ in the cytosol. 3-hydroxy-palmetoyl-ACP synthesis, no gene assigned.
- 3-methylbutanoyl-ACP,isovaleryl-ACP + H+ + Malonyl-[acyl-carrier protein] => 5-methyl-3-oxo-hexanoyl-ACP + acyl carrier protein + CO2 in the cytosol. 3-methylbutanoyl-ACPmalonyl-[acyl-carrier-protein] C-acyltransferase (decarboxylating), encoded by (6666666.58860.peg.4089 or 6666666.58860.peg.3162) and 6666666.58860.peg.178.
- 5-methyl-3-oxo-hexanoyl-ACP + H+ + NADPH <=> 5-methyl-3-hydroxy-hexanoyl-ACP + NADP+ in the cytosol. 5-methyl-3-oxo-hexanoyl-ACPNADP+ oxidoreductase, encoded by 6666666.58860.peg.3471 or 6666666.58860.peg.4119 or 6666666.58860.peg.2176.
- 5-methyl-3-hydroxy-hexanoyl-ACP => 5-methyl-trans-hex-2-enoyl-ACP + H2O in the cytosol. 5-methyl-3-hydroxy-hexanoyl-ACP hydro-lyase, encoded by 6666666.58860.peg.838.
- 5-methyl-trans-hex-2-enoyl-ACP + H+ + NADH => 5-methyl-hexanoyl-ACP + NAD+ in the cytosol. 5-methyl-trans-hex-2-enoyl-ACPNAD+ oxidoreductase (A-specific), encoded by 6666666.58860.peg.904.
- 5-methyl-hexanoyl-ACP + H+ + Malonyl-[acyl-carrier protein] => 7-methyl-3-oxo-octanoyl-ACP + acyl carrier protein + CO2 in the cytosol. 5-methyl-hexanoyl-ACPmalonyl-[acyl-carrier-protein] C-acyltransferase (decarboxylating), encoded by (6666666.58860.peg.4089 or 6666666.58860.peg.3162) and 6666666.58860.peg.178.
- 7-methyl-3-oxo-octanoyl-ACP + H+ + NADPH <=> 7-methyl-3-hydroxy-octanoyl-ACP + NADP+ in the cytosol. 7-methyl-3-oxo-octanoyl-ACPNADP+ oxidoreductase, encoded by 6666666.58860.peg.3471 or 6666666.58860.peg.4119 or 6666666.58860.peg.2176.
- 7-methyl-3-hydroxy-octanoyl-ACP => 7-methyl-trans-oct-2-enoyl-ACP + H2O in the cytosol. 7-methyl-3-hydroxy-octanoyl-ACP hydro-lyase, encoded by 6666666.58860.peg.838.
- 7-methyl-trans-oct-2-enoyl-ACP + H+ + NADH => 7-methyl-octanoyl-ACP + NAD+ in the cytosol. 7-methyl-trans-oct-2-enoyl-ACPNAD+ oxidoreductase (A-specific), encoded by 6666666.58860.peg.904.
- 7-methyl-octanoyl-ACP + H+ + Malonyl-[acyl-carrier protein] => 9-methyl-3-oxo-decanoyl-ACP + acyl carrier protein + CO2 in the cytosol. 7-methyl-octanoyl-ACPmalonyl-[acyl-carrier-protein] C-acyltransferase (decarboxylating), encoded by (6666666.58860.peg.4089 or 6666666.58860.peg.3162) and 6666666.58860.peg.178.
- 9-methyl-3-oxo-decanoyl-ACP + H+ + NADPH <=> 9-methyl-3-hydroxy-decanoyl-ACP + NADP+ in the cytosol. 9-methyl-3-oxo-decanoyl-ACPNADP+ oxidoreductase, encoded by 6666666.58860.peg.3471 or 6666666.58860.peg.4119 or 6666666.58860.peg.2176.
- 9-methyl-3-hydroxy-decanoyl-ACP => 9-methyl-trans-dec-2-enoyl-ACP + H2O in the cytosol. 9-methyl-3-hydroxy-decanoyl-ACP hydro-lyase, encoded by 6666666.58860.peg.838.
- 9-methyl-trans-dec-2-enoyl-ACP + H+ + NADH => 9-methyl-decanoyl-ACP + NAD+ in the cytosol. 9-methyl-trans-dec-2-enoyl-ACPNAD+ oxidoreductase (A-specific), encoded by 6666666.58860.peg.904.
- 9-methyl-decanoyl-ACP + H+ + Malonyl-[acyl-carrier protein] => 11-methyl-3-oxo-dodecanoyl-ACP + acyl carrier protein + CO2 in the cytosol. 9-methyl-decanoyl-ACPmalonyl-[acyl-carrier-protein] C-acyltransferase (decarboxylating), encoded by (6666666.58860.peg.4089 or 6666666.58860.peg.3162) and 6666666.58860.peg.178.
- 11-methyl-3-oxo-dodecanoyl-ACP + H+ + NADPH <=> 11-methyl-3-hydroxy-dodecanoyl-ACP + NADP+ in the cytosol. 11-methyl-3-oxo-dodecanoyl-ACPNADP+ oxidoreductase, encoded by 6666666.58860.peg.3471 or 6666666.58860.peg.4119 or 6666666.58860.peg.2176.
- 11-methyl-3-hydroxy-dodecanoyl-ACP => 11-methyl-trans-dodec-2-enoyl-ACP + H2O in the cytosol. 11-methyl-3-hydroxy-dodecanoyl-ACP hydro-lyase, encoded by 6666666.58860.peg.838.
- 11-methyl-trans-dodec-2-enoyl-ACP + H+ + NADH => 11-methyl-dodecanoyl-ACP + NAD+ in the cytosol. 11-methyl-trans-dodec-2-enoyl-ACPNAD+ oxidoreductase (A-specific), encoded by 6666666.58860.peg.904.
- 11-methyl-dodecanoyl-ACP + H+ + Malonyl-[acyl-carrier protein] => 13-methyl-3-oxo-tetra-decanoyl-ACP + acyl carrier protein + CO2 in the cytosol. 11-methyl-dodecanoyl-ACPmalonyl-[acyl-carrier-protein] C-acyltransferase (decarboxylating), encoded by (6666666.58860.peg.4089 or 6666666.58860.peg.3162) and 6666666.58860.peg.178.
- 13-methyl-3-oxo-tetra-decanoyl-ACP + H+ + NADPH <=> 13-methyl-3-hydroxy-tetra-decanoyl-ACP + NADP+ in the cytosol. 13-methyl-3-oxo-tetra-decanoyl-ACPNADP+ oxidoreductase, encoded by 6666666.58860.peg.3471 or 6666666.58860.peg.4119 or 6666666.58860.peg.2176.
- 13-methyl-3-hydroxy-tetra-decanoyl-ACP => 13-methyl-trans-tetra-dec-2-enoyl-ACP + H2O in the cytosol. 13-methyl-3-hydroxy-tetra-decanoyl-ACP hydro-lyase, encoded by 6666666.58860.peg.838.
- 13-methyl-trans-tetra-dec-2-enoyl-ACP + H+ + NADH => 13-methyl-tetra-decanoyl-ACP + NAD+ in the cytosol. 13-methyl-trans-tetra-dec-2-enoyl-ACPNAD+ oxidoreductase (A-specific), encoded by 6666666.58860.peg.904.
- 13-methyl-tetra-decanoyl-ACP + H+ + Malonyl-[acyl-carrier protein] => 15-methyl-3-oxo-hexa-decanoyl-ACP + acyl carrier protein + CO2 in the cytosol. 13-methyl-tetra-decanoyl-ACPmalonyl-[acyl-carrier-protein] C-acyltransferase (decarboxylating), encoded by (6666666.58860.peg.4089 or 6666666.58860.peg.3162) and 6666666.58860.peg.178.
- 15-methyl-3-oxo-hexa-decanoyl-ACP + H+ + NADPH <=> 15-methyl-3-hydroxy-hexa-decanoyl-ACP + NADP+ in the cytosol. 15-methyl-3-oxo-hexa-decanoyl-ACPNADP+ oxidoreductase, encoded by 6666666.58860.peg.3471 or 6666666.58860.peg.4119 or 6666666.58860.peg.2176.
- 15-methyl-3-hydroxy-hexa-decanoyl-ACP => 15-methyl-trans-hexa-dec-2-enoyl-ACP + H2O in the cytosol. 15-methyl-3-hydroxy-hexa-decanoyl-ACP hydro-lyase, encoded by 6666666.58860.peg.838.
- 15-methyl-trans-hexa-dec-2-enoyl-ACP + H+ + NADH => 15-methyl-hexa-decanoyl-ACP + NAD+ in the cytosol. 15-methyl-trans-hexa-dec-2-enoyl-ACPNAD+ oxidoreductase (A-specific), encoded by 6666666.58860.peg.904.
- 2-methylbutanoyl-ACP,2-methylbutyryl-ACP + H+ + Malonyl-[acyl-carrier protein] => 4-methyl-3-oxo-hexanoyl-ACP + acyl carrier protein + CO2 in the cytosol. 4-methyl-3-oxo-hexanoyl-ACPmalonyl-[acyl-carrier-protein] C-acyltransferase (decarboxylating), encoded by (6666666.58860.peg.4089 or 6666666.58860.peg.3162) and 6666666.58860.peg.178.
- 4-methyl-3-oxo-hexanoyl-ACP + H+ + NADPH <=> 4-methyl-3-hydroxy-hexanoyl-ACP + NADP+ in the cytosol. 4-methyl-3-oxo-hexanoyl-ACPNADP+ oxidoreductase, encoded by 6666666.58860.peg.3471 or 6666666.58860.peg.4119 or 6666666.58860.peg.2176.
- 4-methyl-3-hydroxy-hexanoyl-ACP => 4-methyl-trans-hex-2-enoyl-ACP + H2O in the cytosol. 4-methyl-3-hydroxy-hexanoyl-ACP hydro-lyase, encoded by 6666666.58860.peg.838.
- 4-methyl-trans-hex-2-enoyl-ACP + H+ + NADH => 4-methyl-hexanoyl-ACP + NAD+ in the cytosol. 4-methyl-trans-hex-2-enoyl-ACPNAD+ oxidoreductase (A-specific), encoded by 6666666.58860.peg.904.
- 4-methyl-hexanoyl-ACP + H+ + Malonyl-[acyl-carrier protein] => 6-methyl-3-oxo-octanoyl-ACP + acyl carrier protein + CO2 in the cytosol. 4-methyl-hexanoyl-ACPmalonyl-[acyl-carrier-protein] C-acyltransferase (decarboxylating), encoded by (6666666.58860.peg.4089 or 6666666.58860.peg.3162) and 6666666.58860.peg.178.
- 6-methyl-3-oxo-octanoyl-ACP + H+ + NADPH <=> 6-methyl-3-hydroxy-octanoyl-ACP + NADP+ in the cytosol. 6-methyl-3-oxo-octanoyl-ACPNADP+ oxidoreductase, encoded by 6666666.58860.peg.3471 or 6666666.58860.peg.4119 or 6666666.58860.peg.2176.
- 6-methyl-3-hydroxy-octanoyl-ACP => 6-methyl-trans-oct-2-enoyl-ACP + H2O in the cytosol. 6-methyl-3-hydroxy-octanoyl-ACP hydro-lyase, encoded by 6666666.58860.peg.838.
- 6-methyl-trans-oct-2-enoyl-ACP + H+ + NADH => 6-methyl-octanoyl-ACP + NAD+ in the cytosol. 6-methyl-trans-oct-2-enoyl-ACPNAD+ oxidoreductase (A-specific), encoded by 6666666.58860.peg.904.
- 6-methyl-octanoyl-ACP + H+ + Malonyl-[acyl-carrier protein] => 8-methyl-3-oxo-decanoyl-ACP + acyl carrier protein + CO2 in the cytosol. 6-methyl-octanoyl-ACPmalonyl-[acyl-carrier-protein] C-acyltransferase (decarboxylating), encoded by (6666666.58860.peg.4089 or 6666666.58860.peg.3162) and 6666666.58860.peg.178.
- 8-methyl-3-oxo-decanoyl-ACP + H+ + NADPH <=> 8-methyl-3-hydroxy-decanoyl-ACP + NADP+ in the cytosol. 8-methyl-3-oxo-decanoyl-ACPNADP+ oxidoreductase, encoded by 6666666.58860.peg.3471 or 6666666.58860.peg.4119 or 6666666.58860.peg.2176.
- 8-methyl-3-hydroxy-decanoyl-ACP => 8-methyl-trans-dec-2-enoyl-ACP + H2O in the cytosol. 8-methyl-3-hydroxy-decanoyl-ACP hydro-lyase, encoded by 6666666.58860.peg.838.
- 8-methyl-trans-dec-2-enoyl-ACP + H+ + NADH => 8-methyl-decanoyl-ACP + NAD+ in the cytosol. 8-methyl-trans-dec-2-enoyl-ACPNAD+ oxidoreductase (A-specific), encoded by 6666666.58860.peg.904.
- 8-methyl-decanoyl-ACP + H+ + Malonyl-[acyl-carrier protein] => 10-methyl-3-oxo-dodecanoyl-ACP + acyl carrier protein + CO2 in the cytosol. 8-methyl-decanoyl-ACPmalonyl-[acyl-carrier-protein] C-acyltransferase (decarboxylating), encoded by (6666666.58860.peg.4089 or 6666666.58860.peg.3162) and 6666666.58860.peg.178.
- 10-methyl-3-oxo-dodecanoyl-ACP + H+ + NADPH <=> 10-methyl-3-hydroxy-dodecanoyl-ACP + NADP+ in the cytosol. 10-methyl-3-oxo-dodecanoyl-ACPNADP+ oxidoreductase, encoded by 6666666.58860.peg.3471 or 6666666.58860.peg.4119 or 6666666.58860.peg.2176.
- 10-methyl-3-hydroxy-dodecanoyl-ACP => 10-methyl-trans-dodec-2-enoyl-ACP + H2O in the cytosol. 10-methyl-3-hydroxy-dodecanoyl-ACP hydro-lyase, encoded by 6666666.58860.peg.838.
- 10-methyl-trans-dodec-2-enoyl-ACP + H+ + NADH => 10-methyl-dodecanoyl-ACP + NAD+ in the cytosol. 10-methyl-trans-dodec-2-enoyl-ACPNAD+ oxidoreductase (A-specific), encoded by 6666666.58860.peg.904.
- 10-methyl-dodecanoyl-ACP + H+ + Malonyl-[acyl-carrier protein] => 12-methyl-3-oxo-tetra-decanoyl-ACP + acyl carrier protein + CO2 in the cytosol. 10-methyl-dodecanoyl-ACPmalonyl-[acyl-carrier-protein] C-acyltransferase (decarboxylating), encoded by (6666666.58860.peg.4089 or 6666666.58860.peg.3162) and 6666666.58860.peg.178.
- 12-methyl-3-oxo-tetra-decanoyl-ACP + H+ + NADPH <=> 12-methyl-3-hydroxy-tetra-decanoyl-ACP + NADP+ in the cytosol. 12-methyl-3-oxo-tetra-decanoyl-ACPNADP+ oxidoreductase, encoded by 6666666.58860.peg.3471 or 6666666.58860.peg.4119 or 6666666.58860.peg.2176.
- 12-methyl-3-hydroxy-tetra-decanoyl-ACP => 12-methyl-trans-tetra-dec-2-enoyl-ACP + H2O in the cytosol. 12-methyl-3-hydroxy-tetra-decanoyl-ACP hydro-lyase, encoded by 6666666.58860.peg.838.
- 12-methyl-trans-tetra-dec-2-enoyl-ACP + H+ + NADH => 12-methyl-tetra-decanoyl-ACP + NAD+ in the cytosol. 12-methyl-trans-tetra-dec-2-enoyl-ACPNAD+ oxidoreductase (A-specific), encoded by 6666666.58860.peg.904.
- 12-methyl-tetra-decanoyl-ACP + H+ + Malonyl-[acyl-carrier protein] => 14-methyl-3-oxo-hexa-decanoyl-ACP + acyl carrier protein + CO2 in the cytosol. 12-methyl-tetra-decanoyl-ACPmalonyl-[acyl-carrier-protein] C-acyltransferase (decarboxylating), encoded by (6666666.58860.peg.4089 or 6666666.58860.peg.3162) and 6666666.58860.peg.178.
- 14-methyl-3-oxo-hexa-decanoyl-ACP + H+ + NADPH <=> 14-methyl-3-hydroxy-hexa-decanoyl-ACP + NADP+ in the cytosol. 14-methyl-3-oxo-hexa-decanoyl-ACPNADP+ oxidoreductase, encoded by 6666666.58860.peg.3471 or 6666666.58860.peg.4119 or 6666666.58860.peg.2176.
- 14-methyl-3-hydroxy-hexa-decanoyl-ACP => 14-methyl-trans-hexa-dec-2-enoyl-ACP + H2O in the cytosol. 14-methyl-3-hydroxy-hexa-decanoyl-ACP hydro-lyase, encoded by 6666666.58860.peg.838.
- 14-methyl-trans-hexa-dec-2-enoyl-ACP + H+ + NADH => 14-methyl-hexa-decanoyl-ACP + NAD+ in the cytosol. 14-methyl-trans-hexa-dec-2-enoyl-ACPNAD+ oxidoreductase (A-specific), encoded by 6666666.58860.peg.904.
- ATP + CoA + tetradecanoate (n-C14:0) <=> AMP + Diphosphate + Tetradecanoyl-CoA (n-C14:0CoA) in the cytosol. fatty-acid--CoA ligase (tetradecanoate), encoded by 6666666.58860.peg.4486 or 6666666.58860.peg.1904 or 6666666.58860.peg.3801 or 6666666.58860.peg.1032 or 6666666.58860.peg.319 or 6666666.58860.peg.2237.
- ATP + CoA + Hexadecanoate (n-C16:0) <=> AMP + Palmitoyl-CoA (n-C16:0CoA) + Diphosphate in the cytosol. fatty-acid--CoA ligase (hexadecanoate) (EC 6.2.1.3), encoded by 6666666.58860.peg.4486 or 6666666.58860.peg.1904 or 6666666.58860.peg.3801 or 6666666.58860.peg.1032 or 6666666.58860.peg.319 or 6666666.58860.peg.2237.
- ATP + CoA + Hexadecenoate (n-C16:1) <=> AMP + Hexadecenoyl-CoA (n-C16:1CoA) + Diphosphate in the cytosol. Fatty-Acid- Coenzyme A Ligase (Hexadecenoate), encoded by 6666666.58860.peg.4486 or 6666666.58860.peg.1904 or 6666666.58860.peg.3801 or 6666666.58860.peg.1032 or 6666666.58860.peg.319 or 6666666.58860.peg.2237.
- ATP + CoA + octadecanoate (n-C18:0) <=> AMP + Diphosphate + Stearoyl-CoA (n-C18:0CoA) in the cytosol. fatty-acid--CoA ligase (octadecanoate) (EC 6.2.1.3), encoded by 6666666.58860.peg.4486 or 6666666.58860.peg.1904 or 6666666.58860.peg.3801 or 6666666.58860.peg.1032 or 6666666.58860.peg.319 or 6666666.58860.peg.2237.
- ATP + CoA + octadecenoate (n-C18:1) <=> AMP + Octadecenoyl-CoA (n-C18:1CoA) + Diphosphate in the cytosol. fatty-acid--CoA ligase (octadecenoate), encoded by 6666666.58860.peg.4486 or 6666666.58860.peg.1904 or 6666666.58860.peg.3801 or 6666666.58860.peg.1032 or 6666666.58860.peg.319 or 6666666.58860.peg.2237.
- ATP + CoA + Fatty acid (Anteiso-C15:0) <=> fa4coa,Anteiso-C15:0 CoA Anteisopentadecanoyl-CoA + AMP + Diphosphate in the cytosol. fatty-acid--CoA ligase (ANTEISO15), encoded by 6666666.58860.peg.4486 or 6666666.58860.peg.1904 or 6666666.58860.peg.3801 or 6666666.58860.peg.1032 or 6666666.58860.peg.319 or 6666666.58860.peg.2237.
- ATP + CoA + Fatty acid (Anteiso-C17:0) <=> fa12coa,Anteiso-C17:0 CoA Anteisoheptadecanoyl-CoA + AMP + Diphosphate in the cytosol. fatty-acid--CoA ligase (ANTEISO17), encoded by 6666666.58860.peg.4486 or 6666666.58860.peg.1904 or 6666666.58860.peg.3801 or 6666666.58860.peg.1032 or 6666666.58860.peg.319 or 6666666.58860.peg.2237.
- ATP + CoA + Fatty acid (Iso-C14:0) <=> AMP + fa1coa,Iso-C14:0 CoA Isotetradecanoyl-CoA + Diphosphate in the cytosol. fatty-acid--CoA ligase (ISO14), encoded by 6666666.58860.peg.4486 or 6666666.58860.peg.1904 or 6666666.58860.peg.3801 or 6666666.58860.peg.1032 or 6666666.58860.peg.319 or 6666666.58860.peg.2237.
- ATP + CoA + Fatty acid (Iso-C15:0) <=> AMP + fa3coa,Iso-C15:0 CoA Isopentadecanoyl-CoA + Diphosphate in the cytosol. fatty-acid--CoA ligase (ISO15), encoded by 6666666.58860.peg.4486 or 6666666.58860.peg.1904 or 6666666.58860.peg.3801 or 6666666.58860.peg.1032 or 6666666.58860.peg.319 or 6666666.58860.peg.2237.
- ATP + CoA + Fatty acid (iso-C16:0) <=> AMP + fa6coa,Iso-C16:0 CoA Isohexadecanoyl-CoA + Diphosphate in the cytosol. fatty-acid--CoA ligase (ISO16), encoded by 6666666.58860.peg.4486 or 6666666.58860.peg.1904 or 6666666.58860.peg.3801 or 6666666.58860.peg.1032 or 6666666.58860.peg.319 or 6666666.58860.peg.2237.
- ATP + CoA + Fatty acid (Iso-C17:0) <=> AMP + fa11coa, Iso-C17:0 CoA Isoheptadecanoyl-CoA + Diphosphate in the cytosol. fatty-acid--CoA ligase (ISO17), encoded by 6666666.58860.peg.4486 or 6666666.58860.peg.1904 or 6666666.58860.peg.3801 or 6666666.58860.peg.1032 or 6666666.58860.peg.319 or 6666666.58860.peg.2237.
- Acetyl-ACP + H+ + Malonyl-[acyl-carrier protein] => acyl carrier protein + Acetoacetyl-ACP + CO2 in the cytosol. beta-ketoacyl-ACP synthase (EC 2.3.1.-, 2.3.1.179, 2.3.1.180), encoded by (6666666.58860.peg.4089 or 6666666.58860.peg.3162) and 6666666.58860.peg.178.
- Acetoacetyl-ACP + H+ + NADPH <=> (3R)-3-Hydroxyacyl-[acyl-carrier protein] + NADP+ in the cytosol. 3-oxoacyl-[acyl-carrier-protein] reductase (n-C4:0) (EC 1.1.1.100), encoded by 6666666.58860.peg.3471 or 6666666.58860.peg.4119 or 6666666.58860.peg.2176.
- (3R)-3-Hydroxyacyl-[acyl-carrier protein] => But-2-enoyl-[acyl-carrier protein] + H2O in the cytosol. 3-hydroxyacyl-[acyl-carrier-protein] dehydratase (n-C4:0) (EC 4.2.1.58), encoded by 6666666.58860.peg.838.
- But-2-enoyl-[acyl-carrier protein] + H+ + NADH => Butyryl-ACP (n-C4:0ACP) + NAD+ in the cytosol. enoyl-[acyl-carrier-protein] reductase (NADH) (n-C4:0) (EC 2.3.1.-), encoded by 6666666.58860.peg.904.
- Butyryl-ACP (n-C4:0ACP) + H+ + Malonyl-[acyl-carrier protein] => 3-Oxohexanoyl-[acyl-carrier protein] + acyl carrier protein + CO2 in the cytosol. 3-oxoacyl-[acyl-carrier-protein] synthase (n-C6:0) (EC 2.3.1.86), encoded by (6666666.58860.peg.4089 or 6666666.58860.peg.3162) and 6666666.58860.peg.178.
- 3-Oxohexanoyl-[acyl-carrier protein] + H+ + NADPH <=> (R)-3-Hydroxyhexanoyl-[acyl-carrier protein] + NADP+ in the cytosol. 3-oxoacyl-[acyl-carrier-protein] reductase (n-C6:0) (EC 1.1.1.100, 2.3.1.-, 2.3.1.85), encoded by 6666666.58860.peg.3471 or 6666666.58860.peg.4119 or 6666666.58860.peg.2176.
- (R)-3-Hydroxyhexanoyl-[acyl-carrier protein] => H2O + trans-Hex-2-enoyl-[acyl-carrier protein] in the cytosol. 3-hydroxyacyl-[acyl-carrier-protein] dehydratase (n-C6:0) (EC 2.3.1.-, 2.3.1.85, 2.3.1.86), encoded by 6666666.58860.peg.838.
- H+ + NADH + trans-Hex-2-enoyl-[acyl-carrier protein] => Hexanoyl-ACP (n-C6:0ACP) + NAD+ in the cytosol. enoyl-[acyl-carrier-protein] reductase (NADH) (n-C6:0) (EC 2.3.1.-), encoded by 6666666.58860.peg.904.
- H+ + Hexanoyl-ACP (n-C6:0ACP) + Malonyl-[acyl-carrier protein] => 3-Oxooctanoyl-[acyl-carrier protein] + acyl carrier protein + CO2 in the cytosol. 3-oxoacyl-[acyl-carrier-protein] synthase (n-C8:0) (EC 2.3.1.86), encoded by (6666666.58860.peg.4089 or 6666666.58860.peg.3162) and 6666666.58860.peg.178.
- 3-Oxooctanoyl-[acyl-carrier protein] + H+ + NADPH <=> (R)-3-Hydroxyoctanoyl-[acyl-carrier protein] + NADP+ in the cytosol. 3-oxoacyl-[acyl-carrier-protein] reductase (n-C8:0) (EC 1.1.1.100, 2.3.1.-, 2.3.1.85), encoded by 6666666.58860.peg.3471 or 6666666.58860.peg.4119 or 6666666.58860.peg.2176.
- (R)-3-Hydroxyoctanoyl-[acyl-carrier protein] => H2O + trans-Oct-2-enoyl-[acyl-carrier protein] in the cytosol. 3-hydroxyacyl-[acyl-carrier-protein] dehydratase (n-C8:0) (EC 2.3.1.-, 2.3.1.85, 2.3.1.86), encoded by 6666666.58860.peg.838.
- H+ + NADH + trans-Oct-2-enoyl-[acyl-carrier protein] => NAD+ + Octanoyl-ACP (n-C8:0ACP) in the cytosol. enoyl-[acyl-carrier-protein] reductase (NADH) (n-C8:0) (EC 2.3.1.-), encoded by 6666666.58860.peg.904.
- H+ + Malonyl-[acyl-carrier protein] + Octanoyl-ACP (n-C8:0ACP) => 3-Oxodecanoyl-[acyl-carrier protein] + acyl carrier protein + CO2 in the cytosol. 3-oxoacyl-[acyl-carrier-protein] synthase (n-C10:0) (EC 2.3.1.86), encoded by (6666666.58860.peg.4089 or 6666666.58860.peg.3162) and 6666666.58860.peg.178.
- 3-Oxodecanoyl-[acyl-carrier protein] + H+ + NADPH <=> (R)-3-Hydroxydecanoyl-[acyl-carrier protein] + NADP+ in the cytosol. 3-oxoacyl-[acyl-carrier-protein] reductase (n-C10:0) (EC 1.1.1.100, 2.3.1.-, 2.3.1.85), encoded by 6666666.58860.peg.3471 or 6666666.58860.peg.4119 or 6666666.58860.peg.2176.
- (R)-3-Hydroxydecanoyl-[acyl-carrier protein] => H2O + trans-Dec-2-enoyl-[acyl-carrier protein] in the cytosol. 3-hydroxyacyl-[acyl-carrier-protein] dehydratase (n-C10:0) (EC 2.3.1.-, 2.3.1.85, 2.3.1.86), encoded by 6666666.58860.peg.838.
- H+ + NADH + trans-Dec-2-enoyl-[acyl-carrier protein] => Decanoyl-ACP (n-C10:0ACP) + NAD+ in the cytosol. enoyl-[acyl-carrier-protein] reductase (NADH) (n-C10:0) (EC 2.3.1.-), encoded by 6666666.58860.peg.904.
- Decanoyl-ACP (n-C10:0ACP) + H+ + Malonyl-[acyl-carrier protein] => 3-Oxododecanoyl-[acyl-carrier protein] + acyl carrier protein + CO2 in the cytosol. 3-oxoacyl-[acyl-carrier-protein] synthase (n-C12:0) (EC 2.3.1.86), encoded by (6666666.58860.peg.4089 or 6666666.58860.peg.3162) and 6666666.58860.peg.178.
- 3-Oxododecanoyl-[acyl-carrier protein] + H+ + NADPH <=> (R)-3-Hydroxydodecanoyl-[acyl-carrier protein] + NADP+ in the cytosol. 3-oxoacyl-[acyl-carrier-protein] reductase (n-C12:0) (EC 1.1.1.100, 2.3.1.-, 2.3.1.85), encoded by 6666666.58860.peg.3471 or 6666666.58860.peg.4119 or 6666666.58860.peg.2176.
- (R)-3-Hydroxydodecanoyl-[acyl-carrier protein] => H2O + trans-Dodec-2-enoyl-[acyl-carrier protein] in the cytosol. 3-hydroxyacyl-[acyl-carrier-protein] dehydratase (n-C12:0) (EC 2.3.1.-, 2.3.1.85, 2.3.1.86), encoded by 6666666.58860.peg.838.
- H+ + NADH + trans-Dodec-2-enoyl-[acyl-carrier protein] => Dodecanoyl-ACP (n-C12:0ACP) + NAD+ in the cytosol. enoyl-[acyl-carrier-protein] reductase (NADH) (n-C12:0) (EC 2.3.1.-), encoded by 6666666.58860.peg.904.